Propanoate metabolism in an organism or community that the file does not name
Subsystem of 1496.6058.PATRIC.KEGGprot.bhi (csbl/cdifficile_diet_interactions), a genome-scale metabolic model of an organism or community that the file does not name. It holds 8 reactions and 13 genes.
The model file names no subsystems; reactions are grouped by the subsystem or pathway that their identifiers have in BiGG, VMH, KEGG or MetaCyc, so a group may be only a fragment of its pathway.
The model names genes by KEGG entries, such as cdf:CD630_11530. These are probably homologs, not this organism's own genes.

1. Glycerone-Phosphate Phosphate-Lyase (Methylglyoxal-Forming), EC 4.2.3.3
   Glycerone-phosphate → 2-Oxopropanal + Phosphate  (cytosol)
   Genes: cdf:CD630_11530

2. Propane-1,3-diol:NAD+ 1-oxidoreductase, EC 1.1.1.1, 1.1.1.202
   Propanal + NADH + H+ ⇌ Optal + NAD  (cytosol)
   Genes: pdc:CDIF630_02111

3. Lactoyl-CoA hydro-lyase, EC 4.2.1.54
   Lactoyl-CoA ⇌ Acrylyl-CoA + H2O  (cytosol)
   Genes: dmi:Desmer_1800 or meg:DKB62_04100 or cno:NT01CX_2368

4. 2-Hydroxybutyrate:NAD+ oxidoreductase, EC 1.1.1.27
   2-Hydroxybutyrate + NAD ⇌ 2-Oxobutyrate + NADH + H+  (cytosol)
   Genes: cdf:CD630_21640

5. Acetoacetyl-CoA:acetate CoA-transferase, EC 2.8.3.-, 2.8.3.8
   Acetate + Acetoacetyl-CoA ⇌ Acetyl-CoA + Acetoacetate  (cytosol)
   Genes: cdf:CD630_26780 or cdc:CD196_2518

6. ATP:propanoate phosphotransferase, EC 2.7.2.1, 2.7.2.15
   Propionate + ATP ⇌ ADP + Propionyl phosphate  (cytosol)
   Genes: cdf:CD630_11750

7. PTAALT-RXN, EC 2.3.1.-, 2.3.1.222, 2.3.1.8
   Propionyl-CoA + Phosphate ⇌ Propionyl phosphate + CoA  (cytosol)
   Genes: cdc:CD196_2524 or rtg:NCTC13098_06494 or pdc:CDIF630_02124

8. Propanoate:CoA ligase (ADP-forming), EC 6.2.1.13
   Propionate + ATP + CoA ⇌ ADP + Phosphate + Propionyl-CoA  (cytosol)
   Genes: tgg:A3K92_07265

Genes: cdf:CD630_11530, pdc:CDIF630_02111, cdc:CD196_2524, rtg:NCTC13098_06494, pdc:CDIF630_02124, dmi:Desmer_1800, meg:DKB62_04100, cno:NT01CX_2368, cdf:CD630_21640, cdf:CD630_26780, cdc:CD196_2518, cdf:CD630_11750, tgg:A3K92_07265